AGORA2 Collinsella sp MS5: Pyrimidine synthesis
Organism: Collinsella sp MS5
9 reactions and 14 genes.

reaction | equation | compartment | EC | gene rule | PMID
CBPS: Carbamoyl-Phosphate Synthase (Glutamine-Hydrolysing) | 2 ATP + L-glutamine + H2O + Bicarbonate → 2 ADP + Carbamoyl phosphate + L-glutamate + 2 H+ + phosphate | cytosol | 6.3.5.5 | BN1071_RS00850 and BN1071_RS00855 | -
ASPCT: aspartate carbamoyltransferase | L-aspartate + Carbamoyl phosphate → N-Carbamoyl-L-aspartate + H+ + phosphate | cytosol | 2.1.3.2 | BN1071_RS04450 | -
DHORTS: Dihydroorotase | (S)-dihydroorotate + H2O ⇌ N-Carbamoyl-L-aspartate + H+ | cytosol | 3.5.2.3 | BN1071_RS04455 | -
CTPS2: CTP Synthase (Glutamine) | ATP + L-glutamine + H2O + UTP → ADP + CTP + L-glutamate + 2 H+ + phosphate | cytosol | 6.3.4.2 | BN1071_RS04030 | -
DHORD2: dihydoorotic acid dehydrogenase (quinone8) | (S)-dihydroorotate + Ubiquinone-8 → Orotate + Ubiquinol-8 | cytosol | 1.3.5.2 | BN1071_RS04460 and BN1071_RS04465 | -
OROTPT: Orotidine-5-phosphate pyrophosphate phosphoribosyltransferase | Orotate + 5-Phospho-alpha-D-ribose 1-diphosphate → Orotidine 5-phosphate + Diphosphate | cytosol | 2.4.2.10 | BN1071_RS02110 | -
OMPDC: Orotidine-5-Phosphate Decarboxylase | H+ + Orotidine 5-phosphate → CO2 + UMP | cytosol | 4.1.1.23 | BN1071_RS04470 | -
DHORD5: dihydroorotic acid (menaquinone-8) | (S)-dihydroorotate + Menaquinone 8 → Menaquinol 8 + Orotate | cytosol | 1.3.5.2 | BN1071_RS04460 and BN1071_RS04465 | -
YUMPS: yUMP synthetase | alpha-D-Ribose 5-phosphate + uracil ⇌ H2O + Pseudouridine 5-phosphate | cytosol | 4.2.1.70 | (BN1071_RS06950 and BN1071_RS04420) or ((BN1071_RS07095 or BN1071_RS05235) and unknown genes and BN1071_RS04785 and unknown gene) | -

Genes: BN1071_RS04450, BN1071_RS00850, BN1071_RS00855, BN1071_RS04030, BN1071_RS04460, BN1071_RS04465, BN1071_RS04455, BN1071_RS04470, BN1071_RS02110, BN1071_RS06950, BN1071_RS04420, BN1071_RS07095, BN1071_RS05235, BN1071_RS04785